A KEGG organism pathway
Organism: Klebsiella sp. LTGPAF-6F (Prokaryotes > Bacteria > Enterobacteria > Klebsiella)
The steps and any description are KEGG's general ones. This genome's genes are matched to them by orthology.

## Reaction sequence 1
(1) Pyruvate => (S)-2-Acetolactate. (S)-2-Acetolactate + CO2 <=> 2 Pyruvate (R00226, EC 2.2.1.6). Catalysed by acetolactate synthase I/II/III large subunit: BJF97_00750, BJF97_05140, BJF97_16530, BJF97_28590; acetolactate synthase I/III small subunit: BJF97_05145, BJF97_28585; acetolactate synthase II small subunit: BJF97_00755, BJF97_31575.
(2) (S)-2-Acetolactate <=> 3-Hydroxy-3-methyl-2-oxobutanoic acid (R05071, EC 1.1.1.86). Catalysed by ketol-acid reductoisomerase: BJF97_00780, BJF97_31960.
(3) 3-Hydroxy-3-methyl-2-oxobutanoic acid => (R)-2,3-Dihydroxy-3-methylbutanoate. (R)-2,3-Dihydroxy-3-methylbutanoate + NADP+ <=> 3-Hydroxy-3-methyl-2-oxobutanoic acid + NADPH + H+ (R04440, EC 1.1.1.86). Catalysed by ketol-acid reductoisomerase: BJF97_00780, BJF97_31960.
  Alternative to steps 2-3: (S)-2-Acetolactate => (R)-2,3-Dihydroxy-3-methylbutanoate. (R)-2,3-Dihydroxy-3-methylbutanoate + NADP+ <=> (S)-2-Acetolactate + NADPH + H+ (R04439, EC 1.1.1.86). Catalysed by ketol-acid reductoisomerase: BJF97_00780, BJF97_31960.
(4) (R)-2,3-Dihydroxy-3-methylbutanoate => 3-Methyl-2-oxobutanoic acid. (R)-2,3-Dihydroxy-3-methylbutanoate <=> 3-Methyl-2-oxobutanoic acid + H2O (R04441, EC 4.2.1.9). Catalysed by dihydroxy-acid dehydratase: BJF97_00765, BJF97_31565.
(5) 3-Methyl-2-oxobutanoic acid <=> L-Valine. L-Valine + 2-Oxoglutarate <=> 3-Methyl-2-oxobutanoic acid + L-Glutamate (R01214, EC 2.6.1.42). Catalysed by branched-chain amino acid aminotransferase: BJF97_00760, BJF97_10855, BJF97_31570.
(6) New starting compound: 2-Oxobutanoate => (S)-2-Aceto-2-hydroxybutanoate. Pyruvate + 2-Oxobutanoate <=> (S)-2-Aceto-2-hydroxybutanoate + CO2 (R08648, EC 2.2.1.6). Catalysed by acetolactate synthase I/II/III large subunit: BJF97_00750, BJF97_05140, BJF97_16530, BJF97_28590; acetolactate synthase I/III small subunit: BJF97_05145, BJF97_28585; acetolactate synthase II small subunit: BJF97_00755, BJF97_31575.
(7) (S)-2-Aceto-2-hydroxybutanoate <=> (R)-3-Hydroxy-3-methyl-2-oxopentanoate (R05069, EC 1.1.1.86). Catalysed by ketol-acid reductoisomerase: BJF97_00780, BJF97_31960.
(8) (R)-3-Hydroxy-3-methyl-2-oxopentanoate => (R)-2,3-Dihydroxy-3-methylpentanoate. (R)-2,3-Dihydroxy-3-methylpentanoate + NADP+ <=> (R)-3-Hydroxy-3-methyl-2-oxopentanoate + NADPH + H+ (R05068, EC 1.1.1.86). Catalysed by ketol-acid reductoisomerase: BJF97_00780, BJF97_31960.
(9) (R)-2,3-Dihydroxy-3-methylpentanoate => (S)-3-Methyl-2-oxopentanoic acid. (R)-2,3-Dihydroxy-3-methylpentanoate <=> (S)-3-Methyl-2-oxopentanoic acid + H2O (R05070, EC 4.2.1.9). Catalysed by dihydroxy-acid dehydratase: BJF97_00765, BJF97_31565.
(10) (S)-3-Methyl-2-oxopentanoic acid <=> L-Isoleucine. L-Isoleucine + 2-Oxoglutarate <=> (S)-3-Methyl-2-oxopentanoic acid + L-Glutamate (R02199, EC 2.6.1.42). Catalysed by branched-chain amino acid aminotransferase: BJF97_00760, BJF97_10855, BJF97_31570.

## Reaction sequence 2
(1) L-Aspartate => 4-Phospho-L-aspartate. ATP + L-Aspartate <=> ADP + 4-Phospho-L-aspartate (R00480, EC 2.7.2.4). Catalysed by aspartate kinase: BJF97_01550; bifunctional aspartokinase / homoserine dehydrogenase 1: BJF97_04695; bifunctional aspartokinase / homoserine dehydrogenase 2: BJF97_00585.
(2) 4-Phospho-L-aspartate => L-Aspartate 4-semialdehyde. L-Aspartate 4-semialdehyde + Orthophosphate + NADP+ <=> 4-Phospho-L-aspartate + NADPH + H+ (R02291, EC 1.2.1.11). Catalysed by aspartate-semialdehyde dehydrogenase: BJF97_13490, BJF97_26925.
(3) L-Aspartate 4-semialdehyde => (2S,4S)-4-Hydroxy-2,3,4,5-tetrahydrodipicolinate. L-Aspartate 4-semialdehyde + Pyruvate <=> (2S,4S)-4-Hydroxy-2,3,4,5-tetrahydrodipicolinate + H2O (R10147, EC 4.3.3.7). Catalysed by 4-hydroxy-tetrahydrodipicolinate synthase: BJF97_06245, BJF97_07575, BJF97_07615, BJF97_10725, BJF97_18260, BJF97_21295.
(4) (2S,4S)-4-Hydroxy-2,3,4,5-tetrahydrodipicolinate => 2,3,4,5-Tetrahydrodipicolinate. 2,3,4,5-Tetrahydrodipicolinate + NAD+ + H2O <=> (2S,4S)-4-Hydroxy-2,3,4,5-tetrahydrodipicolinate + NADH + H+ (R04198, EC 1.17.1.8). Catalysed by 4-hydroxy-tetrahydrodipicolinate reductase: BJF97_04930. Alternatively: 2,3,4,5-Tetrahydrodipicolinate + NADP+ + H2O <=> (2S,4S)-4-Hydroxy-2,3,4,5-tetrahydrodipicolinate + NADPH + H+ (R04199, EC 1.17.1.8). Catalysed by 4-hydroxy-tetrahydrodipicolinate reductase: BJF97_04930.
(5) 2,3,4,5-Tetrahydrodipicolinate => N-Succinyl-2-L-amino-6-oxoheptanedioate. Succinyl-CoA + 2,3,4,5-Tetrahydrodipicolinate + H2O <=> CoA + N-Succinyl-2-L-amino-6-oxoheptanedioate (R04365, EC 2.3.1.117). Catalysed by 2,3,4,5-tetrahydropyridine-2,6-dicarboxylate N-succinyltransferase: BJF97_05700.
(6) N-Succinyl-2-L-amino-6-oxoheptanedioate => N-Succinyl-LL-2,6-diaminoheptanedioate. N-Succinyl-LL-2,6-diaminoheptanedioate + 2-Oxoglutarate <=> N-Succinyl-2-L-amino-6-oxoheptanedioate + L-Glutamate (R04475, EC 2.6.1.17). Catalysed by acetylornithine/N-succinyldiaminopimelate aminotransferase: BJF97_26710.
(7) N-Succinyl-LL-2,6-diaminoheptanedioate => LL-2,6-Diaminoheptanedioate. N-Succinyl-LL-2,6-diaminoheptanedioate + H2O <=> Succinate + LL-2,6-Diaminoheptanedioate (R02734, EC 3.5.1.18). Catalysed by succinyl-diaminopimelate desuccinylase: BJF97_14960, BJF97_21260.
(8) LL-2,6-Diaminoheptanedioate <=> meso-2,6-Diaminoheptanedioate (R02735, EC 5.1.1.7). Catalysed by diaminopimelate epimerase: BJF97_00985.
(9) meso-2,6-Diaminoheptanedioate => L-Lysine. meso-2,6-Diaminoheptanedioate <=> L-Lysine + CO2 (R00451, EC 4.1.1.20). Catalysed by diaminopimelate decarboxylase: BJF97_23960.

## Reaction sequence 3 (genes listed for only part of it)
(1) L-Aspartate => 4-Phospho-L-aspartate. Reaction R00480 (BJF97_01550, BJF97_04695, BJF97_00585), as in step 1 of reaction sequence 2.
(2) 4-Phospho-L-aspartate => L-Aspartate 4-semialdehyde. Reaction R02291 (BJF97_13490, BJF97_26925), as in step 2 of reaction sequence 2.
(3) L-Aspartate 4-semialdehyde => L-Homoserine. L-Homoserine + NAD+ <=> L-Aspartate 4-semialdehyde + NADH + H+ (R01773, EC 1.1.1.3). Catalysed by bifunctional aspartokinase / homoserine dehydrogenase 1: BJF97_04695; bifunctional aspartokinase / homoserine dehydrogenase 2: BJF97_00585. Alternatively: L-Homoserine + NADP+ <=> L-Aspartate 4-semialdehyde + NADPH + H+ (R01775, EC 1.1.1.3). Catalysed by bifunctional aspartokinase / homoserine dehydrogenase 1: BJF97_04695; bifunctional aspartokinase / homoserine dehydrogenase 2: BJF97_00585.
(4) L-Homoserine => O-Succinyl-L-homoserine. Succinyl-CoA + L-Homoserine <=> CoA + O-Succinyl-L-homoserine (R01777, EC 2.3.1.46). Catalysed by homoserine O-succinyltransferase/O-acetyltransferase: BJF97_01425.
(5) O-Succinyl-L-homoserine => L-Cystathionine. O-Succinyl-L-homoserine + L-Cysteine <=> L-Cystathionine + Succinate (R03260, EC 2.5.1.48). Catalysed by cystathionine gamma-synthase: BJF97_00580.
(6) From the product of step 3: L-Homoserine => O-Phospho-L-homoserine. ATP + L-Homoserine <=> ADP + O-Phospho-L-homoserine (R01771, EC 2.7.1.39). Catalysed by homoserine kinase: BJF97_04700.
(7) O-Phospho-L-homoserine => L-Cystathionine. Reaction R13363. No gene is listed for this step.
(8) L-Cystathionine => L-Homocysteine. L-Cystathionine + H2O <=> L-Homocysteine + Ammonia + Pyruvate (R01286, EC 4.4.1.13). Catalysed by cysteine-S-conjugate beta-lyase: BJF97_25105; cysteine-S-conjugate beta-lyase: BJF97_16075.
(9) L-Homocysteine => L-Methionine. 5-Methyltetrahydrofolate + L-Homocysteine <=> Tetrahydrofolate + L-Methionine (R00946, EC 2.1.1.13). Catalysed by 5-methyltetrahydrofolate--homocysteine methyltransferase: BJF97_01455. Alternatively: 5-Methyltetrahydropteroyltri-L-glutamate + L-Homocysteine <=> Tetrahydropteroyltri-L-glutamate + L-Methionine (R04405, EC 2.1.1.14). Catalysed by 5-methyltetrahydropteroyltriglutamate--homocysteine methyltransferase: BJF97_01070, BJF97_15575.

## Reaction sequence 4
(1) 5-Phospho-alpha-D-ribose 1-diphosphate => 1-(5-Phospho-D-ribosyl)-ATP. 1-(5-Phospho-D-ribosyl)-ATP + Diphosphate <=> ATP + 5-Phospho-alpha-D-ribose 1-diphosphate (R01071, EC 2.4.2.17). Catalysed by ATP phosphoribosyltransferase: BJF97_19265.
(2) 1-(5-Phospho-D-ribosyl)-ATP => Phosphoribosyl-AMP. 1-(5-Phospho-D-ribosyl)-ATP + H2O <=> Phosphoribosyl-AMP + Diphosphate (R04035, EC 3.6.1.31). Catalysed by phosphoribosyl-AMP cyclohydrolase / phosphoribosyl-ATP pyrophosphohydrolase: BJF97_19300.
(3) Phosphoribosyl-AMP => 5-(5-Phospho-D-ribosylaminoformimino)-1-(5-phosphoribosyl)-imidazole-4-carboxamide. Phosphoribosyl-AMP + H2O <=> 5-(5-Phospho-D-ribosylaminoformimino)-1-(5-phosphoribosyl)-imidazole-4-carboxamide (R04037, EC 3.5.4.19). Catalysed by phosphoribosyl-AMP cyclohydrolase / phosphoribosyl-ATP pyrophosphohydrolase: BJF97_19300.
(4) 5-(5-Phospho-D-ribosylaminoformimino)-1-(5-phosphoribosyl)-imidazole-4-carboxamide <=> N-(5'-Phospho-D-1'-ribulosylformimino)-5-amino-1-(5''-phospho-D-ribosyl)-4-imidazolecarboxamide (R04640, EC 5.3.1.16). Catalysed by phosphoribosylformimino-5-aminoimidazole carboxamide ribotide isomerase: BJF97_19290.
(5) N-(5'-Phospho-D-1'-ribulosylformimino)-5-amino-1-(5''-phospho-D-ribosyl)-4-imidazolecarboxamide => D-erythro-1-(Imidazol-4-yl)glycerol 3-phosphate. N-(5'-Phospho-D-1'-ribulosylformimino)-5-amino-1-(5''-phospho-D-ribosyl)-4-imidazolecarboxamide + L-Glutamine <=> D-erythro-1-(Imidazol-4-yl)glycerol 3-phosphate + 1-(5'-Phosphoribosyl)-5-amino-4-imidazolecarboxamide + L-Glutamate (R04558, EC 4.3.2.10). Catalysed by imidazole glycerol-phosphate synthase subunit HisF: BJF97_19295; imidazole glycerol-phosphate synthase subunit HisH: BJF97_19285.
(6) D-erythro-1-(Imidazol-4-yl)glycerol 3-phosphate => 3-(Imidazol-4-yl)-2-oxopropyl phosphate. D-erythro-1-(Imidazol-4-yl)glycerol 3-phosphate <=> 3-(Imidazol-4-yl)-2-oxopropyl phosphate + H2O (R03457, EC 4.2.1.19). Catalysed by imidazoleglycerol-phosphate dehydratase / histidinol-phosphatase: BJF97_19280.
(7) 3-(Imidazol-4-yl)-2-oxopropyl phosphate => L-Histidinol phosphate. L-Histidinol phosphate + 2-Oxoglutarate <=> 3-(Imidazol-4-yl)-2-oxopropyl phosphate + L-Glutamate (R03243, EC 2.6.1.9). Catalysed by histidinol-phosphate aminotransferase: BJF97_19275.
(8) L-Histidinol phosphate => L-Histidinol. L-Histidinol phosphate + H2O <=> L-Histidinol + Orthophosphate (R03013, EC 3.1.3.15). Catalysed by imidazoleglycerol-phosphate dehydratase / histidinol-phosphatase: BJF97_19280.
(9) L-Histidinol => L-Histidinal. L-Histidinol + NAD+ <=> L-Histidinal + NADH + H+ (R03012, EC 1.1.1.23). Catalysed by histidinol dehydrogenase: BJF97_19270.
(10) L-Histidinal => L-Histidine. L-Histidinal + H2O + NAD+ <=> L-Histidine + NADH + H+ (R01163, EC 1.1.1.23). Catalysed by histidinol dehydrogenase: BJF97_19270.

## Reaction sequence 5
(1) Phosphoenolpyruvate + D-Erythrose 4-phosphate => 2-Dehydro-3-deoxy-D-arabino-heptonate 7-phosphate. Phosphoenolpyruvate + D-Erythrose 4-phosphate + H2O <=> 2-Dehydro-3-deoxy-D-arabino-heptonate 7-phosphate + Orthophosphate (R01826, EC 2.5.1.54). Catalysed by 3-deoxy-7-phosphoheptulonate synthase: BJF97_09160, BJF97_17020, BJF97_21870.
(2) 2-Dehydro-3-deoxy-D-arabino-heptonate 7-phosphate => 3-Dehydroquinate. 2-Dehydro-3-deoxy-D-arabino-heptonate 7-phosphate <=> 3-Dehydroquinate + Orthophosphate (R03083, EC 4.2.3.4). Catalysed by 3-dehydroquinate synthase: BJF97_26790.
(3) 3-Dehydroquinate => 3-Dehydroshikimate. 3-Dehydroquinate <=> 3-Dehydroshikimate + H2O (R03084, EC 4.2.1.10). Catalysed by 3-dehydroquinate dehydratase I: BJF97_05095.
(4) 3-Dehydroshikimate => Shikimate. Shikimate + NADP+ <=> 3-Dehydroshikimate + NADPH + H+ (R02413, EC 1.1.1.25). Catalysed by shikimate dehydrogenase: BJF97_01480, BJF97_02845, BJF97_26380.
(5) Shikimate => Shikimate 3-phosphate. ATP + Shikimate <=> ADP + Shikimate 3-phosphate (R02412, EC 2.7.1.71). Catalysed by shikimate kinase: BJF97_06715, BJF97_26795, BJF97_28345.
(6) Shikimate 3-phosphate => 5-O-(1-Carboxyvinyl)-3-phosphoshikimate. Phosphoenolpyruvate + Shikimate 3-phosphate <=> Orthophosphate + 5-O-(1-Carboxyvinyl)-3-phosphoshikimate (R03460, EC 2.5.1.19). Catalysed by 3-phosphoshikimate 1-carboxyvinyltransferase: BJF97_10330.
(7) 5-O-(1-Carboxyvinyl)-3-phosphoshikimate => Chorismate. 5-O-(1-Carboxyvinyl)-3-phosphoshikimate <=> Chorismate + Orthophosphate (R01714, EC 4.2.3.5). Catalysed by chorismate synthase: BJF97_20810.

## Reaction sequence 6
(1) Chorismate => Anthranilate. Chorismate + Ammonia <=> Anthranilate + Pyruvate + H2O (R00985, EC 4.1.3.27). Catalysed by anthranilate synthase component I: BJF97_12680; anthranilate synthase/phosphoribosyltransferase: BJF97_12675. Alternatively: Chorismate + L-Glutamine <=> Anthranilate + Pyruvate + L-Glutamate (R00986, EC 4.1.3.27). Catalysed by anthranilate synthase component I: BJF97_12680; anthranilate synthase/phosphoribosyltransferase: BJF97_12675.
(2) Anthranilate => N-(5-Phospho-D-ribosyl)anthranilate. N-(5-Phospho-D-ribosyl)anthranilate + Diphosphate <=> Anthranilate + 5-Phospho-alpha-D-ribose 1-diphosphate (R01073, EC 2.4.2.18). Catalysed by anthranilate synthase/phosphoribosyltransferase: BJF97_12675.
(3) N-(5-Phospho-D-ribosyl)anthranilate <=> 1-(2-Carboxyphenylamino)-1-deoxy-D-ribulose 5-phosphate (R03509, EC 5.3.1.24). Catalysed by indole-3-glycerol phosphate synthase / phosphoribosylanthranilate isomerase: BJF97_12670.
(4) 1-(2-Carboxyphenylamino)-1-deoxy-D-ribulose 5-phosphate => Indoleglycerol phosphate. 1-(2-Carboxyphenylamino)-1-deoxy-D-ribulose 5-phosphate <=> Indoleglycerol phosphate + CO2 + H2O (R03508, EC 4.1.1.48). Catalysed by indole-3-glycerol phosphate synthase / phosphoribosylanthranilate isomerase: BJF97_12670.
(5) Indoleglycerol phosphate => L-Tryptophan. L-Serine + Indoleglycerol phosphate <=> L-Tryptophan + D-Glyceraldehyde 3-phosphate + H2O (R02722, EC 4.2.1.20). Catalysed by tryptophan synthase alpha chain: BJF97_12660; tryptophan synthase beta chain: BJF97_12665.

## Reaction sequence 7
(1) Glycerone phosphate <=> D-Glyceraldehyde 3-phosphate. D-Glyceraldehyde 3-phosphate <=> Glycerone phosphate (R01015, EC 5.3.1.1). Catalysed by triosephosphate isomerase (TIM): BJF97_28205.
(2) D-Glyceraldehyde 3-phosphate <=> 3-Phospho-D-glyceroyl phosphate. D-Glyceraldehyde 3-phosphate + Orthophosphate + NAD+ <=> 3-Phospho-D-glyceroyl phosphate + NADH + H+ (R01061, EC 1.2.1.12). Catalysed by glyceraldehyde 3-phosphate dehydrogenase (phosphorylating): BJF97_12370, BJF97_13585, BJF97_13755.
(3) 3-Phospho-D-glyceroyl phosphate <=> 3-Phospho-D-glycerate. ATP + 3-Phospho-D-glycerate <=> ADP + 3-Phospho-D-glyceroyl phosphate (R01512, EC 2.7.2.3). Catalysed by phosphoglycerate kinase: BJF97_24775.
(4) 3-Phospho-D-glycerate <=> 2-Phospho-D-glycerate. 2-Phospho-D-glycerate <=> 3-Phospho-D-glycerate (R01518, EC 5.4.2.11, 5.4.2.12). Catalysed by 2,3-bisphosphoglycerate-dependent phosphoglycerate mutase: gpmA (BJF97_02490), gpmA (BJF97_09165); 2,3-bisphosphoglycerate-independent phosphoglycerate mutase: BJF97_27995; 2,3-bisphosphoglycerate-dependent phosphoglycerate mutase: BJF97_04655, BJF97_13550.
(5) 2-Phospho-D-glycerate <=> Phosphoenolpyruvate. 2-Phospho-D-glycerate <=> Phosphoenolpyruvate + H2O (R00658, EC 4.2.1.11). Catalysed by enolase 1/2/3: BJF97_02465, BJF97_23400, BJF97_31135.
(6) Phosphoenolpyruvate => Pyruvate. ATP + Pyruvate <=> ADP + Phosphoenolpyruvate (R00200, EC 2.7.1.40). Catalysed by pyruvate kinase: BJF97_16905, BJF97_18050.

## Reaction sequence 8
(1) L-Glutamate => N-Acetyl-L-glutamate. Acetyl-CoA + L-Glutamate <=> CoA + N-Acetyl-L-glutamate (R00259, EC 2.3.1.1). Catalysed by amino-acid N-acetyltransferase: BJF97_23830.
(2) N-Acetyl-L-glutamate => N-Acetyl-L-glutamate 5-phosphate. ATP + N-Acetyl-L-glutamate <=> ADP + N-Acetyl-L-glutamate 5-phosphate (R02649, EC 2.7.2.8). Catalysed by acetylglutamate kinase: BJF97_00645.
(3) N-Acetyl-L-glutamate 5-phosphate => N-Acetyl-L-glutamate 5-semialdehyde. N-Acetyl-L-glutamate 5-semialdehyde + Orthophosphate + NADP+ <=> N-Acetyl-L-glutamate 5-phosphate + NADPH + H+ (R03443, EC 1.2.1.38). Catalysed by N-acetyl-gamma-glutamyl-phosphate reductase: BJF97_00640.
(4) N-Acetyl-L-glutamate 5-semialdehyde => N-Acetylornithine. N-Acetylornithine + 2-Oxoglutarate <=> N-Acetyl-L-glutamate 5-semialdehyde + L-Glutamate (R02283, EC 2.6.1.11). Catalysed by acetylornithine/N-succinyldiaminopimelate aminotransferase: BJF97_26710.
(5) N-Acetylornithine => L-Ornithine. N-Acetylornithine + H2O <=> Acetate + L-Ornithine (R00669, EC 3.5.1.16). Catalysed by acetylornithine deacetylase: BJF97_00635, BJF97_13470.

## Reaction sequence 9
(1) D-Fructose 6-phosphate + D-Glyceraldehyde 3-phosphate <=> D-Erythrose 4-phosphate + D-Xylulose 5-phosphate (R01067, EC 2.2.1.1). Catalysed by transketolase: BJF97_08210, BJF97_08215, BJF97_09460, BJF97_09465, BJF97_10275, BJF97_10280, BJF97_11765, BJF97_20620, BJF97_20625, BJF97_21230, BJF97_24810.
(2) D-Erythrose 4-phosphate + D-Fructose 6-phosphate <=> Sedoheptulose 7-phosphate + D-Glyceraldehyde 3-phosphate. Sedoheptulose 7-phosphate + D-Glyceraldehyde 3-phosphate <=> D-Erythrose 4-phosphate + D-Fructose 6-phosphate (R08575, EC 2.2.1.2). Catalysed by transaldolase: BJF97_04720, BJF97_11760.
(3) Sedoheptulose 7-phosphate + D-Glyceraldehyde 3-phosphate <=> D-Ribose 5-phosphate + D-Xylulose 5-phosphate (R01641, EC 2.2.1.1). Catalysed by transketolase: BJF97_08210, BJF97_08215, BJF97_09460, BJF97_09465, BJF97_10275, BJF97_10280, BJF97_11765, BJF97_20620, BJF97_20625, BJF97_21230, BJF97_24810.
(4) D-Xylulose 5-phosphate <=> D-Ribulose 5-phosphate. D-Ribulose 5-phosphate <=> D-Xylulose 5-phosphate (R01529, EC 5.1.3.1). Catalysed by ribulose-phosphate 3-epimerase: BJF97_26775.
(5) D-Ribulose 5-phosphate <=> D-Ribose 5-phosphate. D-Ribose 5-phosphate <=> D-Ribulose 5-phosphate (R01056, EC 5.3.1.6). Catalysed by ribose 5-phosphate isomerase A: BJF97_24720; ribose 5-phosphate isomerase B: BJF97_01905, BJF97_11755.

## Reaction sequence 10
(1) 3-Phospho-D-glycerate <=> 3-Phosphonooxypyruvate. 3-Phospho-D-glycerate + NAD+ <=> 3-Phosphonooxypyruvate + NADH + H+ (R01513, EC 1.1.1.95). Catalysed by D-3-phosphoglycerate dehydrogenase / 2-oxoglutarate reductase: BJF97_08395, BJF97_15200, BJF97_24715, BJF97_27330.
(2) 3-Phosphonooxypyruvate <=> O-Phospho-L-serine. O-Phospho-L-serine + 2-Oxoglutarate <=> 3-Phosphonooxypyruvate + L-Glutamate (R04173, EC 2.6.1.52). Catalysed by phosphoserine aminotransferase: BJF97_10325.
(3) O-Phospho-L-serine => L-Serine. O-Phospho-L-serine + H2O <=> L-Serine + Orthophosphate (R00582, EC 3.1.3.3). Catalysed by phosphoserine phosphatase: BJF97_04620.

## Reaction sequence 11
(1) Chorismate <=> Prephenate (R01715, EC 5.4.99.5). Catalysed by chorismate mutase: BJF97_13055; chorismate mutase / prephenate dehydratase: BJF97_21855; chorismate mutase / prephenate dehydrogenase: tyrA (BJF97_21865).
(2) Prephenate => Phenylpyruvate. Prephenate <=> Phenylpyruvate + H2O + CO2 (R01373, EC 4.2.1.51, 4.2.1.91). Catalysed by cyclohexadienyl dehydratase: BJF97_22500; chorismate mutase / prephenate dehydratase: BJF97_21855.
(3) Phenylpyruvate => L-Phenylalanine. L-Phenylalanine + 2-Oxoglutarate <=> Phenylpyruvate + L-Glutamate (R00694, EC 2.6.1.1, 2.6.1.57, 2.6.1.9). Catalysed by aspartate aminotransferase: BJF97_07620, BJF97_10715, BJF97_13020; aspartate aminotransferase: BJF97_10435; histidinol-phosphate aminotransferase: BJF97_19275; aromatic-amino-acid transaminase: BJF97_01700.

## Reaction sequence 12
(1) Chorismate => Prephenate. Reaction R01715 (BJF97_13055, BJF97_21855, tyrA), as in step 1 of reaction sequence 11.
(2) Prephenate => 3-(4-Hydroxyphenyl)pyruvate. Prephenate + NAD+ <=> 3-(4-Hydroxyphenyl)pyruvate + CO2 + NADH + H+ (R01728, EC 1.3.1.12). Catalysed by chorismate mutase / prephenate dehydrogenase: tyrA.
(3) 3-(4-Hydroxyphenyl)pyruvate => L-Tyrosine. L-Tyrosine + 2-Oxoglutarate <=> 3-(4-Hydroxyphenyl)pyruvate + L-Glutamate (R00734, EC 2.6.1.1, 2.6.1.57, 2.6.1.9). Catalysed by aspartate aminotransferase: BJF97_07620, BJF97_10715, BJF97_13020; aspartate aminotransferase: BJF97_10435; histidinol-phosphate aminotransferase: BJF97_19275; aromatic-amino-acid transaminase: BJF97_01700.

## Reaction sequence 13
(1) Oxaloacetate + Acetyl-CoA => Citrate. Citrate + CoA <=> Acetyl-CoA + H2O + Oxaloacetate (R00351, EC 2.3.3.1). Catalysed by citrate synthase: BJF97_08920, BJF97_19470.
(2) Citrate => Isocitrate. Citrate <=> cis-Aconitate + H2O (R01325, EC 4.2.1.3). Catalysed by aconitate hydratase 2 / 2-methylisocitrate dehydratase: BJF97_05350; aconitate hydratase A / 2-methylisocitrate dehydratase: BJF97_12745. Then: Isocitrate <=> cis-Aconitate + H2O (R01900, EC 4.2.1.3). Catalysed by aconitate hydratase 2 / 2-methylisocitrate dehydratase: BJF97_05350; aconitate hydratase A / 2-methylisocitrate dehydratase: BJF97_12745. Alternatively: Citrate <=> Isocitrate (R01324, EC 4.2.1.3). Catalysed by aconitate hydratase 2 / 2-methylisocitrate dehydratase: BJF97_05350; aconitate hydratase A / 2-methylisocitrate dehydratase: BJF97_12745.
(3) Isocitrate => 2-Oxoglutarate. Isocitrate + NADP+ <=> Oxalosuccinate + NADPH + H+ (R01899, EC 1.1.1.42). Catalysed by isocitrate dehydrogenase: BJF97_11850. Then: Oxalosuccinate <=> 2-Oxoglutarate + CO2 (R00268, EC 1.1.1.42). Catalysed by isocitrate dehydrogenase: BJF97_11850. Alternatively: Isocitrate + NADP+ <=> 2-Oxoglutarate + CO2 + NADPH + H+ (R00267, EC 1.1.1.42). Catalysed by isocitrate dehydrogenase: BJF97_11850.

## Reaction sequence 14
(1) L-Glutamate => L-Glutamyl 5-phosphate. ATP + L-Glutamate <=> ADP + L-Glutamyl 5-phosphate (R00239, EC 2.7.2.11). Catalysed by glutamate 5-kinase: BJF97_06375.
(2) L-Glutamyl 5-phosphate => L-Glutamate 5-semialdehyde. L-Glutamate 5-semialdehyde + Orthophosphate + NADP+ <=> L-Glutamyl 5-phosphate + NADPH + H+ (R03313, EC 1.2.1.41). Catalysed by glutamate-5-semialdehyde dehydrogenase: BJF97_06370.
(3) L-Glutamate 5-semialdehyde => (S)-1-Pyrroline-5-carboxylate. L-Glutamate 5-semialdehyde <=> (S)-1-Pyrroline-5-carboxylate + H2O (R03314). Non-enzymatic.
(4) (S)-1-Pyrroline-5-carboxylate => L-Proline. L-Proline + NADP+ <=> (S)-1-Pyrroline-5-carboxylate + NADPH + H+ (R01251, EC 1.5.1.2). Catalysed by pyrroline-5-carboxylate reductase: BJF97_06700, BJF97_15275.

## Reaction sequence 15
(1) Carbamoyl phosphate + L-Ornithine => L-Citrulline. Carbamoyl phosphate + L-Ornithine <=> Orthophosphate + L-Citrulline (R01398, EC 2.1.3.3). Catalysed by ornithine carbamoyltransferase: BJF97_03695.
(2) L-Citrulline + L-Aspartate => N-(L-Arginino)succinate. ATP + L-Citrulline + L-Aspartate <=> AMP + Diphosphate + N-(L-Arginino)succinate (R01954, EC 6.3.4.5). Catalysed by argininosuccinate synthase: BJF97_25855.
(3) N-(L-Arginino)succinate => L-Arginine + Fumarate. N-(L-Arginino)succinate <=> Fumarate + L-Arginine (R01086, EC 4.3.2.1). Catalysed by argininosuccinate lyase: BJF97_00650.

## Reaction sequence 16
(1) L-Serine => O-Acetyl-L-serine. L-Serine + Acetyl-CoA <=> O-Acetyl-L-serine + CoA (R00586, EC 2.3.1.30). Catalysed by serine O-acetyltransferase: BJF97_27970.
(2) O-Acetyl-L-serine + Hydrogen sulfide => L-Cysteine. O-Acetyl-L-serine + Hydrogen sulfide <=> L-Cysteine + Acetate (R00897, EC 2.5.1.47). Catalysed by cysteine synthase: BJF97_21035.

## Reaction sequence 17
(1) L-Serine + L-Homocysteine => L-Cystathionine. L-Serine + L-Homocysteine <=> L-Cystathionine + H2O (R01290, EC 4.2.1.22). Catalysed by cystathionine beta-synthase: BJF97_25020.
(2) L-Cystathionine => L-Cysteine. L-Cystathionine + H2O <=> L-Cysteine + Ammonia + 2-Oxobutanoate (R01001, EC 4.4.1.1). Catalysed by cystathionine gamma-lyase: BJF97_25025.

## Reaction sequence 18 (genes listed for only part of it)
(1) L-Methionine => S-Adenosyl-L-methionine. Orthophosphate + Diphosphate + S-Adenosyl-L-methionine <=> ATP + L-Methionine + H2O (R00177, EC 2.5.1.6). Catalysed by S-adenosylmethionine synthetase: BJF97_24830.
(2) S-Adenosyl-L-methionine => S-Adenosyl-L-homocysteine. Reaction R10404. No gene is listed for this step.
(3) S-Adenosyl-L-homocysteine => S-Ribosyl-L-homocysteine. S-Adenosyl-L-homocysteine + H2O <=> S-Ribosyl-L-homocysteine + Adenine (R00194, EC 3.2.2.9). Catalysed by adenosylhomocysteine nucleosidase: BJF97_05670.
(4) S-Ribosyl-L-homocysteine => L-Homocysteine. S-Ribosyl-L-homocysteine <=> (S)-4,5-Dihydroxypentane-2,3-dione + L-Homocysteine (R01291, EC 4.4.1.21). Catalysed by S-ribosylhomocysteine lyase: BJF97_22670.
(5) L-Homocysteine => L-Cystathionine. Reaction R10305. No gene is listed for this step.
(6) L-Cystathionine => L-Cysteine. Reaction R01001 (BJF97_25025), as in step 2 of reaction sequence 17.

## Reaction sequence 19 (genes listed for only part of it)
(1) Pyruvate => (R)-2-Methylmalate. Reaction R07399. No gene is listed for this step.
(2) (R)-2-Methylmalate => 2-Methylmaleate. (R)-2-Methylmalate <=> 2-Methylmaleate + H2O (R03896, EC 4.2.1.35). Catalysed by 3-isopropylmalate/(R)-2-methylmalate dehydratase large subunit: BJF97_05120; 3-isopropylmalate/(R)-2-methylmalate dehydratase small subunit: BJF97_05115.
(3) 2-Methylmaleate => D-erythro-3-Methylmalate. 2-Methylmaleate + H2O <=> D-erythro-3-Methylmalate (R03898, EC 4.2.1.35). Catalysed by 3-isopropylmalate/(R)-2-methylmalate dehydratase large subunit: BJF97_05120; 3-isopropylmalate/(R)-2-methylmalate dehydratase small subunit: BJF97_05115.
(4) D-erythro-3-Methylmalate => 2-Oxobutanoate. 2-Oxobutanoate + CO2 + NADH + H+ <=> D-erythro-3-Methylmalate + NAD+ (R00994, EC 1.1.1.85). Catalysed by 3-isopropylmalate dehydrogenase: BJF97_05125.

## Reaction sequence 20 (genes listed for only part of it)
(1) D-Ribulose 5-phosphate + Formaldehyde <=> D-arabino-Hex-3-ulose 6-phosphate. Reaction R05338. No gene is listed for this step.
(2) D-arabino-Hex-3-ulose 6-phosphate <=> D-Fructose 6-phosphate. Reaction R05339. No gene is listed for this step.
(3) D-Fructose 6-phosphate <=> D-Fructose 1,6-bisphosphate. ATP + D-Fructose 6-phosphate <=> ADP + D-Fructose 1,6-bisphosphate (R00756, EC 2.7.1.11). Catalysed by 6-phosphofructokinase 1: BJF97_00235, BJF97_00530; 6-phosphofructokinase 2: BJF97_17105.
(4) D-Fructose 1,6-bisphosphate <=> D-Glyceraldehyde 3-phosphate. D-Fructose 1,6-bisphosphate <=> Glycerone phosphate + D-Glyceraldehyde 3-phosphate (R01068, EC 4.1.2.13). Catalysed by fructose-bisphosphate aldolase, class II: BJF97_00250, BJF97_24770, BJF97_28280, BJF97_28285; fructose-bisphosphate aldolase, class I: BJF97_19685.

## Further reactions
  N-Acetyl-L-citrulline => L-Citrulline. N-Acetyl-L-citrulline + H2O <=> Acetate + L-Citrulline (R09107, EC 3.5.1.16). Catalysed by acetylornithine deacetylase: BJF97_00635, BJF97_13470.
  L-Threonine => 2-Oxobutanoate. L-Threonine <=> 2-Oxobutanoate + Ammonia (R00996, EC 4.3.1.19). Catalysed by threonine dehydratase: BJF97_00770, BJF97_31560.
  O-Phospho-L-homoserine => L-Threonine. O-Phospho-L-homoserine + H2O <=> L-Threonine + Orthophosphate (R01466, EC 4.2.3.1). Catalysed by threonine synthase: BJF97_04705.
  Prephenate => L-Arogenate. Oxaloacetate + L-Arogenate <=> L-Aspartate + Prephenate (R01731, EC 2.6.1.57). Catalysed by aromatic-amino-acid transaminase: BJF97_01700.
  L-Arogenate => L-Phenylalanine. L-Arogenate <=> L-Phenylalanine + H2O + CO2 (R00691, EC 4.2.1.51, 4.2.1.91). Catalysed by cyclohexadienyl dehydratase: BJF97_22500; chorismate mutase / prephenate dehydratase: BJF97_21855.
  D-Ribose 5-phosphate => 5-Phospho-alpha-D-ribose 1-diphosphate. ATP + D-Ribose 5-phosphate <=> AMP + 5-Phospho-alpha-D-ribose 1-diphosphate (R01049, EC 2.7.6.1). Catalysed by ribose-phosphate pyrophosphokinase: BJF97_17395, BJF97_26670.
  L-Aspartate 4-semialdehyde => L-2,4-Diaminobutanoate. L-Glutamate + L-Aspartate 4-semialdehyde <=> 2-Oxoglutarate + L-2,4-Diaminobutanoate (R06977, EC 2.6.1.76). Catalysed by diaminobutyrate-2-oxoglutarate transaminase: BJF97_14535.
  3-Methyl-2-oxobutanoic acid => alpha-Isopropylmalate. alpha-Isopropylmalate + CoA <=> Acetyl-CoA + 3-Methyl-2-oxobutanoic acid + H2O (R01213, EC 2.3.3.13). Catalysed by 2-isopropylmalate synthase: BJF97_05130, BJF97_22660.
  alpha-Isopropylmalate => (2R,3S)-3-Isopropylmalate. (2R,3S)-3-Isopropylmalate <=> alpha-Isopropylmalate (R10170, EC 4.2.1.33). Catalysed by 3-isopropylmalate/(R)-2-methylmalate dehydratase large subunit: BJF97_05120; 3-isopropylmalate/(R)-2-methylmalate dehydratase small subunit: BJF97_05115.
  (2R,3S)-3-Isopropylmalate => 4-Methyl-2-oxopentanoate. (2R,3S)-3-Isopropylmalate + NAD+ <=> 4-Methyl-2-oxopentanoate + CO2 + NADH + H+ (R10052, EC 1.1.1.85). Catalysed by 3-isopropylmalate dehydrogenase: BJF97_05125.
  L-Aspartate <=> Oxaloacetate. L-Aspartate + 2-Oxoglutarate <=> Oxaloacetate + L-Glutamate (R00355, EC 2.6.1.1). Catalysed by aspartate aminotransferase: BJF97_07620, BJF97_10715, BJF97_13020; aspartate aminotransferase: BJF97_10435.
  L-Aspartate => L-Asparagine. ATP + L-Aspartate + Ammonia <=> AMP + Diphosphate + L-Asparagine (R00483, EC 6.3.1.1). Catalysed by aspartate--ammonia ligase: BJF97_28915.
  L-Aspartate => L-Asparagine. ATP + L-Aspartate + L-Glutamine + H2O <=> AMP + Diphosphate + L-Asparagine + L-Glutamate (R00578, EC 6.3.5.4). Catalysed by asparagine synthase (glutamine-hydrolysing): asnB (BJF97_08695).
  L-Glutamate => L-Glutamine. ATP + L-Glutamate + Ammonia <=> ADP + Orthophosphate + L-Glutamine (R00253, EC 6.3.1.2). Catalysed by glutamine synthetase: BJF97_00125.
  L-Glutamine => L-Glutamate. 2 L-Glutamate + NADP+ <=> L-Glutamine + 2-Oxoglutarate + NADPH + H+ (R00114, EC 1.4.1.13). Catalysed by glutamate synthase (NADPH) large chain: BJF97_26045; glutamate synthase (NADPH) small chain: BJF97_26050.
  L-Threonine <=> Glycine. L-Threonine <=> Glycine + Acetaldehyde (R00751, EC 4.1.2.48). Catalysed by threonine aldolase: BJF97_10135.
  Glycine <=> L-Serine. 5,10-Methylenetetrahydrofolate + Glycine + H2O <=> Tetrahydrofolate + L-Serine (R00945, EC 2.1.2.1). Catalysed by glycine hydroxymethyltransferase: BJF97_21620.
  L-Serine => Pyruvate. L-Serine <=> Pyruvate + Ammonia (R00220, EC 4.3.1.17, 4.3.1.19). Catalysed by L-serine dehydratase: BJF97_14795, BJF97_17810, BJF97_23490; threonine dehydratase: BJF97_00770, BJF97_31560.
  2-Oxoglutarate <=> L-Glutamate. L-Alanine + 2-Oxoglutarate <=> Pyruvate + L-Glutamate (R00258, EC 2.6.1.2). Catalysed by alanine-synthesizing transaminase: BJF97_20580.
  (S)-1-Pyrroline-5-carboxylate => L-Proline. L-Proline + NAD+ <=> (S)-1-Pyrroline-5-carboxylate + NADH + H+ (R01248, EC 1.5.1.2). Catalysed by pyrroline-5-carboxylate reductase: BJF97_06700, BJF97_15275.
  O-Phospho-L-serine => L-Cysteine. O-Phospho-L-serine + Hydrogen sulfide <=> L-Cysteine + Orthophosphate (R07274, EC 2.5.1.47). Catalysed by cysteine synthase: BJF97_21035.
  O-Acetyl-L-serine => S-Sulfo-L-cysteine. O-Acetyl-L-serine + Thiosulfate <=> S-Sulfo-L-cysteine + Acetate (R03132, EC 2.5.1.144). Catalysed by S-sulfo-L-cysteine synthase (O-acetyl-L-serine-dependent): BJF97_21085.
  L-Histidinol => L-Histidine. L-Histidinol + 2 NAD+ + H2O <=> L-Histidine + 2 NADH + 2 H+ (R01158, EC 1.1.1.23). Catalysed by histidinol dehydrogenase: BJF97_19270.
  L-Leucine <=> 4-Methyl-2-oxopentanoate. L-Leucine + 2-Oxoglutarate <=> 4-Methyl-2-oxopentanoate + L-Glutamate (R01090, EC 2.6.1.42). Catalysed by branched-chain amino acid aminotransferase: BJF97_00760, BJF97_10855, BJF97_31570.

The pathway described above: Biosynthesis of amino acids - Klebsiella sp. LTGPAF-6F
KEGG pathway kll01230
Class: Pathway map

This map presents a modular architecture of the biosynthesis pathways of twenty amino acids, which may be viewed as consisting of the core part and its extensions. The core part is the KEGG module for conversion of three-carbon compounds from glyceraldehyde-3P to pyruvate, together with the pathways around serine and glycine. This KEGG module is the most conserved one in the KEGG MODULE database and is found in almost all the completely sequenced genomes. The extensions are the pathways containing the reaction modules RM001, RM033, RM032, and RM002 for biosynthesis of branched-chain amino acids (left) and basic amino acids (bottom), and the pathways for biosynthesis of histidine and aromatic amino acids (top right). It is interesting to note that the so-called essential amino acids that cannot be synthesized in human and other organisms generally appear in these extensions. Furthermore, the bottom extension of basic amino acids appears to be most divergent containing multiple pathways for lysine biosynthesis and multiple gene sets for arginine biosynthesis.

## Modules complete in this genome
  Valine/isoleucine biosynthesis, pyruvate => valine / 2-oxobutanoate => isoleucine (M00019)
  Serine biosynthesis, glycerate-3P => serine (M00020)
  Cysteine biosynthesis, serine => cysteine (M00021)
  Shikimate pathway, phosphoenolpyruvate + erythrose-4P => chorismate (M00022)
  Tryptophan biosynthesis, chorismate => tryptophan (M00023)
  Phenylalanine biosynthesis, chorismate => phenylpyruvate => phenylalanine (M00024)
  Tyrosine biosynthesis, chorismate => HPP => tyrosine (M00025)
  Histidine biosynthesis, PRPP => histidine (M00026)
  Ornithine biosynthesis, glutamate => ornithine (M00028)
  Cysteine biosynthesis, homocysteine + serine => cysteine (M00338)
  Citrate cycle, first carbon oxidation, oxaloacetate => 2-oxoglutarate (M00010)
  Glycolysis, core module involving three-carbon compounds (M00002)
  PRPP biosynthesis, ribose-5P => PRPP (M00005)
  Pentose phosphate pathway, non-oxidative phase, fructose-6P => ribose-5P (M00007)
  Proline biosynthesis, glutamate => proline (M00015)
  Lysine biosynthesis, succinyl-DAP pathway, aspartate => lysine (M00016)
  Methionine biosynthesis, aspartate => homoserine => methionine (M00017)
  Threonine biosynthesis, aspartate => homoserine => threonine (M00018)
  Isoleucine biosynthesis, threonine => 2-oxobutanoate => isoleucine (M00570)
  Leucine biosynthesis, 2-oxoisovalerate => 2-oxoisocaproate (M00432)
  Arginine biosynthesis, ornithine => arginine (M00844)
